One subsystem of AGORA2 Escherichia coli 96 154, a genome-scale metabolic model of Escherichia coli 96 154, version 2.01: 7 reactions and 6 genes.

- Cyanate + H2O -> Carbamate in the cytosol. carbamate hydro-lyase (EC 4.2.1.104), encoded by WP_000616241.1 or EC96154_RS05955.
- Carbamate + 2 H+ <-> CO2 + Ammonium in the cytosol. carbamate hydro-lyase (EC 4.2.1.104), encoded by EC96154_RS05955 or WP_000616241.1.
- Cyanate + H+ + Bicarbonate <-> Carbamate + CO2 in the cytosol. Cyanate C-N-lyase, encoded by WP_000616241.1 or EC96154_RS05955.
- H2O + NAD+ + Ammonium <-> 2 H+ + Hydroxylamine + NADH in the cytosol. NADH:hydroxylamine oxidoreductase, encoded by EC96154_RS03015 or WP_000458817.1.
- NADH + 2 Nitric oxide + 2 O2 -> H+ + NAD+ + 2 Nitrate in the cytosol. nitric oxide dioxygenase (EC 1.14.12.17), encoded by 869683.4.1241_88.peg.
- NADPH + 2 Nitric oxide + 2 O2 -> H+ + NADP+ + 2 Nitrate in the cytosol. nitric oxide dioxygenase (EC 1.14.12.17), encoded by 869683.4.1241_88.peg.
- H2O + 2 H+ + (-)-Ureidoglycolate -> CO2 + glyoxylate + 2 Ammonium in the cytosol. Ureidoglycolate hydrolase (EC 3.5.3.19), encoded by EC96154_RS05170.

Subsystem: Nitrogen metabolism